The Consensus Genome-Scale Metabolic Model of Yeast (hongzhonglu/digital_cell_course): Glycerolipid metabolism (part 1 of 3)
Organism: Saccharomyces cerevisiae S288C
331 reactions and 29 genes.

1. aldehyde dehydrogenase (2-methylbutanol, NADP), EC 1.1.1.-, 1.1.1.2
   2-methylbutanal + H+ + NADPH => 2-methylbutanol + NADP(+)  (cytoplasm)
   Genes: ADH7 or YPR1 or ADH6
   Evidence: PMID 12210903, 12423374

2. aldehyde dehydrogenase (acetaldehyde, NADP), EC 1.2.1.4
   acetaldehyde + H2O + NADP(+) => acetate + 2 H+ + NADPH  (cytoplasm)
   Genes: ALD6
   Evidence: PMID 15256563

3. aldehyde dehydrogenase (indole-3-acetaldehyde, NADP), EC 1.2.1.4
   H2O + indol-3-ylacetaldehyde + NADP(+) => 2 H+ + indole-3-acetate + NADPH  (cytoplasm)
   Genes: ALD6

4. glycerol dehydrogenase (NADP-dependent), EC 1.1.1.156
   glycerol + NADP(+) => glycerone + H+ + NADPH  (cytoplasm)
   Genes: GCY1
   Evidence: PMID 11113971

5. dihydroxyacetone kinase, EC 2.7.1.28, 2.7.1.29
   ATP + glycerone => ADP + dihydroxyacetone phosphate + H+  (cytoplasm)
   Genes: DAK2 or DAK1

6. aldehyde dehydrogenase (2-phenylethanol, NADP), EC 1.1.1.2
   H+ + NADPH + phenylacetaldehyde => 2-phenylethanol + NADP(+)  (cytoplasm)
   Genes: ADH7 or ADH6
   Evidence: PMID 11742541, 12423374

7. aldehyde dehydrogenase (acetylaldehyde, NAD), EC 1.2.1.5
   acetaldehyde + H2O + NAD => acetate + 2 H+ + NADH  (mitochondrion)
   Genes: ALD4
   Evidence: PMID 15256563

8. aldehyde dehydrogenase (acetylaldehyde, NADP), EC 1.2.1.5
   acetaldehyde + H2O + NADP(+) => acetate + 2 H+ + NADPH  (mitochondrion)
   Genes: ALD5 or ALD4
   Evidence: PMID 15256563

9. aldehyde dehydrogenase (indole-3-acetaldehyde, NAD), EC 1.2.1.5
   H2O + indol-3-ylacetaldehyde + NAD => 2 H+ + indole-3-acetate + NADH  (mitochondrion)
   Genes: ALD4

10. aldehyde dehydrogenase (indole-3-acetaldehyde, NADP), EC 1.2.1.5
   H2O + indol-3-ylacetaldehyde + NADP(+) => 2 H+ + indole-3-acetate + NADPH  (mitochondrion)
   Genes: ALD5 or ALD4
   Evidence: PMID 9675847

11. aldehyde dehydrogenase (isoamyl alcohol, NADP), EC 1.1.1.2
   3-methylbutanal + H+ + NADPH => isoamylol + NADP(+)  (cytoplasm)
   Genes: ADH7 or ADH6
   Evidence: PMID 11742541, 12423374

12. aldehyde dehydrogenase (isobutyl alcohol, NADP), EC 1.1.1.2
   H+ + isobutyraldehyde + NADPH => isobutanol + NADP(+)  (cytoplasm)
   Genes: ADH7 or ADH6
   Evidence: PMID 11742541, 12423374

13. Aminobutyraldehyde dehydrogenase, EC 1.2.1.5
   4-aminobutanal + H2O + NAD => gamma-aminobutyrate + 2 H+ + NADH  (mitochondrion)
   Genes: ALD4

14. glycerol-3-phosphate acyltransferase (16:0), ER membrane, EC 2.3.1.15, 2.3.1.42
   palmitoyl-CoA + glycerol 3-phosphate => CoA + 1-acyl-sn-glycerol 3-phosphate (16:0)  (endoplasmic reticulum membrane)
   Genes: SCT1 or GPT2
   Evidence: PMID 22345606

15. 1-acyl-sn-glycerol-3-phosphate acyltransferase (1-16:0, 2-16:1), ER membrane, EC 2.3.1.23, 2.3.1.51
   palmitoleoyl-CoA(4-) + 1-acyl-sn-glycerol 3-phosphate (16:0) => CoA + phosphatidate (1-16:0, 2-16:1)  (endoplasmic reticulum membrane)
   Genes: ALE1
   Evidence: PMID 22345606

16. PA phosphatase (1-16:0, 2-16:1), ER membrane, EC 3.1.3.4
   H2O + phosphatidate (1-16:0, 2-16:1) => phosphate + diglyceride (1-16:0, 2-16:1)  (endoplasmic reticulum membrane)
   Genes: PAH1
   Evidence: PMID 22345606

17. diacylglycerol acyltransferase (1-16:0, 2-16:1, 3-16:0), ER membrane, EC 2.3.1.20, 2.3.1.22, 2.3.1.26
   palmitoyl-CoA + diglyceride (1-16:0, 2-16:1) => CoA + triglyceride (1-16:0, 2-16:1, 3-16:0)  (endoplasmic reticulum membrane)
   Genes: ARE1 or ARE2 or DGA1
   Evidence: PMID 22345606

18. diacylglycerol acyltransferase (1-16:0, 2-16:1, 3-16:1), ER membrane, EC 2.3.1.20, 2.3.1.22, 2.3.1.26
   palmitoleoyl-CoA(4-) + diglyceride (1-16:0, 2-16:1) => CoA + triglyceride (1-16:0, 2-16:1, 3-16:1)  (endoplasmic reticulum membrane)
   Genes: ARE1 or ARE2 or DGA1
   Evidence: PMID 22345606

19. PE (1-16:0, 2-16:1) diacylglycerol (1-16:0, 2-16:1) acyltransferase, ER membrane, EC 2.3.1.158
   diglyceride (1-16:0, 2-16:1) + phosphatidylethanolamine (1-16:0, 2-16:1) <=> triglyceride (1-16:0, 2-16:1, 3-16:1) + 1-acylglycerophosphoethanolamine (16:0)  (endoplasmic reticulum membrane)
   Genes: LRO1
   Evidence: PMID 22345606

20. PE (1-16:1, 2-16:1) diacylglycerol (1-16:0, 2-16:1) acyltransferase, ER membrane, EC 2.3.1.158
   diglyceride (1-16:0, 2-16:1) + phosphatidylethanolamine (1-16:1, 2-16:1) <=> triglyceride (1-16:0, 2-16:1, 3-16:1) + 1-acylglycerophosphoethanolamine (16:1)  (endoplasmic reticulum membrane)
   Genes: LRO1
   Evidence: PMID 22345606

21. PE (1-18:0, 2-16:1) diacylglycerol (1-16:0, 2-16:1) acyltransferase, ER membrane, EC 2.3.1.158
   diglyceride (1-16:0, 2-16:1) + phosphatidylethanolamine (1-18:0, 2-16:1) <=> triglyceride (1-16:0, 2-16:1, 3-16:1) + 1-acylglycerophosphoethanolamine (18:0)  (endoplasmic reticulum membrane)
   Genes: LRO1
   Evidence: PMID 22345606

22. PE (1-18:1, 2-16:1) diacylglycerol (1-16:0, 2-16:1) acyltransferase, ER membrane, EC 2.3.1.158
   diglyceride (1-16:0, 2-16:1) + phosphatidylethanolamine (1-18:1, 2-16:1) <=> triglyceride (1-16:0, 2-16:1, 3-16:1) + 1-acylglycerophosphoethanolamine (18:1)  (endoplasmic reticulum membrane)
   Genes: LRO1
   Evidence: PMID 22345606

23. PC (1-16:0, 2-16:1) diacylglycerol (1-16:0, 2-16:1) acyltransferase, ER membrane, EC 2.3.1.158
   diglyceride (1-16:0, 2-16:1) + phosphatidylcholine (1-16:0, 2-16:1) <=> triglyceride (1-16:0, 2-16:1, 3-16:1) + 1-acylglycerophosphocholine (16:0)  (endoplasmic reticulum membrane)
   Genes: LRO1
   Evidence: PMID 22345606

24. PC (1-16:1, 2-16:1) diacylglycerol (1-16:0, 2-16:1) acyltransferase, ER membrane, EC 2.3.1.158
   diglyceride (1-16:0, 2-16:1) + phosphatidylcholine (1-16:1, 2-16:1) <=> triglyceride (1-16:0, 2-16:1, 3-16:1) + 1-acylglycerophosphocholine (16:1)  (endoplasmic reticulum membrane)
   Genes: LRO1
   Evidence: PMID 22345606

25. PC (1-18:0, 2-16:1) diacylglycerol (1-16:0, 2-16:1) acyltransferase, ER membrane, EC 2.3.1.158
   diglyceride (1-16:0, 2-16:1) + phosphatidylcholine (1-18:0, 2-16:1) <=> triglyceride (1-16:0, 2-16:1, 3-16:1) + 1-acylglycerophosphocholine (18:0)  (endoplasmic reticulum membrane)
   Genes: LRO1
   Evidence: PMID 22345606

26. PC (1-18:1, 2-16:1) diacylglycerol (1-16:0, 2-16:1) acyltransferase, ER membrane, EC 2.3.1.158
   diglyceride (1-16:0, 2-16:1) + phosphatidylcholine (1-18:1, 2-16:1) <=> triglyceride (1-16:0, 2-16:1, 3-16:1) + 1-acylglycerophosphocholine (18:1)  (endoplasmic reticulum membrane)
   Genes: LRO1
   Evidence: PMID 22345606

27. PC (1-18:1, 2-18:1) diacylglycerol (1-16:0, 2-16:1) acyltransferase, ER membrane, EC 2.3.1.158
   diglyceride (1-16:0, 2-16:1) + phosphatidylcholine (1-18:1, 2-18:1) <=> triglyceride (1-16:0, 2-16:1, 3-18:1) + 1-acylglycerophosphocholine (18:1)  (endoplasmic reticulum membrane)
   Genes: LRO1
   Evidence: PMID 22345606

28. PE (1-16:0, 2-18:1) diacylglycerol (1-16:0, 2-16:1) acyltransferase, ER membrane, EC 2.3.1.158
   diglyceride (1-16:0, 2-16:1) + phosphatidylethanolamine (1-16:0, 2-18:1) <=> triglyceride (1-16:0, 2-16:1, 3-18:1) + 1-acylglycerophosphoethanolamine (16:0)  (endoplasmic reticulum membrane)
   Genes: LRO1
   Evidence: PMID 22345606

29. PE (1-16:1, 2-18:1) diacylglycerol (1-16:0, 2-16:1) acyltransferase, ER membrane, EC 2.3.1.158
   diglyceride (1-16:0, 2-16:1) + phosphatidylethanolamine (1-16:1, 2-18:1) <=> triglyceride (1-16:0, 2-16:1, 3-18:1) + 1-acylglycerophosphoethanolamine (16:1)  (endoplasmic reticulum membrane)
   Genes: LRO1
   Evidence: PMID 22345606

30. PE (1-18:0, 2-18:1) diacylglycerol (1-16:0, 2-16:1) acyltransferase, ER membrane, EC 2.3.1.158
   diglyceride (1-16:0, 2-16:1) + phosphatidylethanolamine (1-18:0, 2-18:1) <=> triglyceride (1-16:0, 2-16:1, 3-18:1) + 1-acylglycerophosphoethanolamine (18:0)  (endoplasmic reticulum membrane)
   Genes: LRO1
   Evidence: PMID 22345606

31. PE (1-18:1, 2-18:1) diacylglycerol (1-16:0, 2-16:1) acyltransferase, ER membrane, EC 2.3.1.158
   diglyceride (1-16:0, 2-16:1) + phosphatidylethanolamine (1-18:1, 2-18:1) <=> triglyceride (1-16:0, 2-16:1, 3-18:1) + 1-acylglycerophosphoethanolamine (18:1)  (endoplasmic reticulum membrane)
   Genes: LRO1
   Evidence: PMID 22345606

32. PC (1-16:0, 2-18:1) diacylglycerol (1-16:0, 2-16:1) acyltransferase, ER membrane, EC 2.3.1.158
   diglyceride (1-16:0, 2-16:1) + phosphatidylcholine (1-16:0, 2-18:1) <=> triglyceride (1-16:0, 2-16:1, 3-18:1) + 1-acylglycerophosphocholine (16:0)  (endoplasmic reticulum membrane)
   Genes: LRO1
   Evidence: PMID 22345606

33. PC (1-16:1, 2-18:1) diacylglycerol (1-16:0, 2-16:1) acyltransferase, ER membrane, EC 2.3.1.158
   diglyceride (1-16:0, 2-16:1) + phosphatidylcholine (1-16:1, 2-18:1) <=> triglyceride (1-16:0, 2-16:1, 3-18:1) + 1-acylglycerophosphocholine (16:1)  (endoplasmic reticulum membrane)
   Genes: LRO1
   Evidence: PMID 22345606

34. PC (1-18:0, 2-18:1) diacylglycerol (1-16:0, 2-16:1) acyltransferase, ER membrane, EC 2.3.1.158
   diglyceride (1-16:0, 2-16:1) + phosphatidylcholine (1-18:0, 2-18:1) <=> triglyceride (1-16:0, 2-16:1, 3-18:1) + 1-acylglycerophosphocholine (18:0)  (endoplasmic reticulum membrane)
   Genes: LRO1
   Evidence: PMID 22345606

35. PC (1-18:0, 2-16:1) diacylglycerol (1-16:1, 2-16:1) acyltransferase, ER membrane, EC 2.3.1.158
   diglyceride (1-16:1, 2-16:1) + phosphatidylcholine (1-18:0, 2-16:1) <=> triglyceride (1-16:1, 2-16:1, 3-16:1) + 1-acylglycerophosphocholine (18:0)  (endoplasmic reticulum membrane)
   Genes: LRO1
   Evidence: PMID 22345606

36. PE (1-16:0, 2-16:1) diacylglycerol (1-16:1, 2-16:1) acyltransferase, ER membrane, EC 2.3.1.158
   diglyceride (1-16:1, 2-16:1) + phosphatidylethanolamine (1-16:0, 2-16:1) <=> triglyceride (1-16:1, 2-16:1, 3-16:1) + 1-acylglycerophosphoethanolamine (16:0)  (endoplasmic reticulum membrane)
   Genes: LRO1
   Evidence: PMID 22345606

37. PE (1-16:1, 2-16:1) diacylglycerol (1-16:1, 2-16:1) acyltransferase, ER membrane, EC 2.3.1.158
   diglyceride (1-16:1, 2-16:1) + phosphatidylethanolamine (1-16:1, 2-16:1) <=> triglyceride (1-16:1, 2-16:1, 3-16:1) + 1-acylglycerophosphoethanolamine (16:1)  (endoplasmic reticulum membrane)
   Genes: LRO1
   Evidence: PMID 22345606

38. PE (1-18:0, 2-16:1) diacylglycerol (1-16:1, 2-16:1) acyltransferase, ER membrane, EC 2.3.1.158
   diglyceride (1-16:1, 2-16:1) + phosphatidylethanolamine (1-18:0, 2-16:1) <=> triglyceride (1-16:1, 2-16:1, 3-16:1) + 1-acylglycerophosphoethanolamine (18:0)  (endoplasmic reticulum membrane)
   Genes: LRO1
   Evidence: PMID 22345606

39. PE (1-18:1, 2-16:1) diacylglycerol (1-16:1, 2-16:1) acyltransferase, ER membrane, EC 2.3.1.158
   diglyceride (1-16:1, 2-16:1) + phosphatidylethanolamine (1-18:1, 2-16:1) <=> triglyceride (1-16:1, 2-16:1, 3-16:1) + 1-acylglycerophosphoethanolamine (18:1)  (endoplasmic reticulum membrane)
   Genes: LRO1
   Evidence: PMID 22345606

40. PC (1-16:0, 2-16:1) diacylglycerol (1-16:1, 2-16:1) acyltransferase, ER membrane, EC 2.3.1.158
   diglyceride (1-16:1, 2-16:1) + phosphatidylcholine (1-16:0, 2-16:1) <=> triglyceride (1-16:1, 2-16:1, 3-16:1) + 1-acylglycerophosphocholine (16:0)  (endoplasmic reticulum membrane)
   Genes: LRO1
   Evidence: PMID 22345606

41. PC (1-16:1, 2-16:1) diacylglycerol (1-16:1, 2-16:1) acyltransferase, ER membrane, EC 2.3.1.158
   diglyceride (1-16:1, 2-16:1) + phosphatidylcholine (1-16:1, 2-16:1) <=> triglyceride (1-16:1, 2-16:1, 3-16:1) + 1-acylglycerophosphocholine (16:1)  (endoplasmic reticulum membrane)
   Genes: LRO1
   Evidence: PMID 22345606

42. PC (1-18:1, 2-16:1) diacylglycerol (1-16:1, 2-16:1) acyltransferase, ER membrane, EC 2.3.1.158
   diglyceride (1-16:1, 2-16:1) + phosphatidylcholine (1-18:1, 2-16:1) <=> triglyceride (1-16:1, 2-16:1, 3-16:1) + 1-acylglycerophosphocholine (18:1)  (endoplasmic reticulum membrane)
   Genes: LRO1
   Evidence: PMID 22345606

43. PC (1-18:1, 2-18:1) diacylglycerol (1-16:1, 2-16:1) acyltransferase, ER membrane, EC 2.3.1.158
   diglyceride (1-16:1, 2-16:1) + phosphatidylcholine (1-18:1, 2-18:1) <=> triglyceride (1-16:1, 2-16:1, 3-18:1) + 1-acylglycerophosphocholine (18:1)  (endoplasmic reticulum membrane)
   Genes: LRO1
   Evidence: PMID 22345606

44. PE (1-16:0, 2-18:1) diacylglycerol (1-16:1, 2-16:1) acyltransferase, ER membrane, EC 2.3.1.158
   diglyceride (1-16:1, 2-16:1) + phosphatidylethanolamine (1-16:0, 2-18:1) <=> triglyceride (1-16:1, 2-16:1, 3-18:1) + 1-acylglycerophosphoethanolamine (16:0)  (endoplasmic reticulum membrane)
   Genes: LRO1
   Evidence: PMID 22345606

45. PE (1-16:1, 2-18:1) diacylglycerol (1-16:1, 2-16:1) acyltransferase, ER membrane, EC 2.3.1.158
   diglyceride (1-16:1, 2-16:1) + phosphatidylethanolamine (1-16:1, 2-18:1) <=> triglyceride (1-16:1, 2-16:1, 3-18:1) + 1-acylglycerophosphoethanolamine (16:1)  (endoplasmic reticulum membrane)
   Genes: LRO1
   Evidence: PMID 22345606

46. PE (1-18:0, 2-18:1) diacylglycerol (1-16:1, 2-16:1) acyltransferase, ER membrane, EC 2.3.1.158
   diglyceride (1-16:1, 2-16:1) + phosphatidylethanolamine (1-18:0, 2-18:1) <=> triglyceride (1-16:1, 2-16:1, 3-18:1) + 1-acylglycerophosphoethanolamine (18:0)  (endoplasmic reticulum membrane)
   Genes: LRO1
   Evidence: PMID 22345606

47. PE (1-18:1, 2-18:1) diacylglycerol (1-16:1, 2-16:1) acyltransferase, ER membrane, EC 2.3.1.158
   diglyceride (1-16:1, 2-16:1) + phosphatidylethanolamine (1-18:1, 2-18:1) <=> triglyceride (1-16:1, 2-16:1, 3-18:1) + 1-acylglycerophosphoethanolamine (18:1)  (endoplasmic reticulum membrane)
   Genes: LRO1
   Evidence: PMID 22345606

48. PC (1-16:0, 2-18:1) diacylglycerol (1-16:1, 2-16:1) acyltransferase, ER membrane, EC 2.3.1.158
   diglyceride (1-16:1, 2-16:1) + phosphatidylcholine (1-16:0, 2-18:1) <=> triglyceride (1-16:1, 2-16:1, 3-18:1) + 1-acylglycerophosphocholine (16:0)  (endoplasmic reticulum membrane)
   Genes: LRO1
   Evidence: PMID 22345606

49. PC (1-16:1, 2-18:1) diacylglycerol (1-16:1, 2-16:1) acyltransferase, ER membrane, EC 2.3.1.158
   diglyceride (1-16:1, 2-16:1) + phosphatidylcholine (1-16:1, 2-18:1) <=> triglyceride (1-16:1, 2-16:1, 3-18:1) + 1-acylglycerophosphocholine (16:1)  (endoplasmic reticulum membrane)
   Genes: LRO1
   Evidence: PMID 22345606

50. PC (1-18:0, 2-18:1) diacylglycerol (1-16:1, 2-16:1) acyltransferase, ER membrane, EC 2.3.1.158
   diglyceride (1-16:1, 2-16:1) + phosphatidylcholine (1-18:0, 2-18:1) <=> triglyceride (1-16:1, 2-16:1, 3-18:1) + 1-acylglycerophosphocholine (18:0)  (endoplasmic reticulum membrane)
   Genes: LRO1
   Evidence: PMID 22345606

51. PC (1-18:0, 2-16:1) diacylglycerol (1-18:0, 2-16:1) acyltransferase, ER membrane, EC 2.3.1.158
   diglyceride (1-18:0, 2-16:1) + phosphatidylcholine (1-18:0, 2-16:1) <=> triglyceride (1-18:0, 2-16:1, 3-16:1) + 1-acylglycerophosphocholine (18:0)  (endoplasmic reticulum membrane)
   Genes: LRO1
   Evidence: PMID 22345606

52. PE (1-16:0, 2-16:1) diacylglycerol (1-18:0, 2-16:1) acyltransferase, ER membrane, EC 2.3.1.158
   diglyceride (1-18:0, 2-16:1) + phosphatidylethanolamine (1-16:0, 2-16:1) <=> triglyceride (1-18:0, 2-16:1, 3-16:1) + 1-acylglycerophosphoethanolamine (16:0)  (endoplasmic reticulum membrane)
   Genes: LRO1
   Evidence: PMID 22345606

53. PE (1-16:1, 2-16:1) diacylglycerol (1-18:0, 2-16:1) acyltransferase, ER membrane, EC 2.3.1.158
   diglyceride (1-18:0, 2-16:1) + phosphatidylethanolamine (1-16:1, 2-16:1) <=> triglyceride (1-18:0, 2-16:1, 3-16:1) + 1-acylglycerophosphoethanolamine (16:1)  (endoplasmic reticulum membrane)
   Genes: LRO1
   Evidence: PMID 22345606

54. PE (1-18:0, 2-16:1) diacylglycerol (1-18:0, 2-16:1) acyltransferase, ER membrane, EC 2.3.1.158
   diglyceride (1-18:0, 2-16:1) + phosphatidylethanolamine (1-18:0, 2-16:1) <=> triglyceride (1-18:0, 2-16:1, 3-16:1) + 1-acylglycerophosphoethanolamine (18:0)  (endoplasmic reticulum membrane)
   Genes: LRO1
   Evidence: PMID 22345606

55. PE (1-18:1, 2-16:1) diacylglycerol (1-18:0, 2-16:1) acyltransferase, ER membrane, EC 2.3.1.158
   diglyceride (1-18:0, 2-16:1) + phosphatidylethanolamine (1-18:1, 2-16:1) <=> triglyceride (1-18:0, 2-16:1, 3-16:1) + 1-acylglycerophosphoethanolamine (18:1)  (endoplasmic reticulum membrane)
   Genes: LRO1
   Evidence: PMID 22345606

56. PC (1-16:0, 2-16:1) diacylglycerol (1-18:0, 2-16:1) acyltransferase, ER membrane, EC 2.3.1.158
   diglyceride (1-18:0, 2-16:1) + phosphatidylcholine (1-16:0, 2-16:1) <=> triglyceride (1-18:0, 2-16:1, 3-16:1) + 1-acylglycerophosphocholine (16:0)  (endoplasmic reticulum membrane)
   Genes: LRO1
   Evidence: PMID 22345606

57. PC (1-16:1, 2-16:1) diacylglycerol (1-18:0, 2-16:1) acyltransferase, ER membrane, EC 2.3.1.158
   diglyceride (1-18:0, 2-16:1) + phosphatidylcholine (1-16:1, 2-16:1) <=> triglyceride (1-18:0, 2-16:1, 3-16:1) + 1-acylglycerophosphocholine (16:1)  (endoplasmic reticulum membrane)
   Genes: LRO1
   Evidence: PMID 22345606

58. PC (1-18:1, 2-16:1) diacylglycerol (1-18:0, 2-16:1) acyltransferase, ER membrane, EC 2.3.1.158
   diglyceride (1-18:0, 2-16:1) + phosphatidylcholine (1-18:1, 2-16:1) <=> triglyceride (1-18:0, 2-16:1, 3-16:1) + 1-acylglycerophosphocholine (18:1)  (endoplasmic reticulum membrane)
   Genes: LRO1
   Evidence: PMID 22345606

59. PC (1-18:1, 2-18:1) diacylglycerol (1-18:0, 2-16:1) acyltransferase, ER membrane, EC 2.3.1.158
   diglyceride (1-18:0, 2-16:1) + phosphatidylcholine (1-18:1, 2-18:1) <=> triglyceride (1-18:0, 2-16:1, 3-18:1) + 1-acylglycerophosphocholine (18:1)  (endoplasmic reticulum membrane)
   Genes: LRO1
   Evidence: PMID 22345606

60. PE (1-16:0, 2-18:1) diacylglycerol (1-18:0, 2-16:1) acyltransferase, ER membrane, EC 2.3.1.158
   diglyceride (1-18:0, 2-16:1) + phosphatidylethanolamine (1-16:0, 2-18:1) <=> triglyceride (1-18:0, 2-16:1, 3-18:1) + 1-acylglycerophosphoethanolamine (16:0)  (endoplasmic reticulum membrane)
   Genes: LRO1
   Evidence: PMID 22345606

61. PE (1-16:1, 2-18:1) diacylglycerol (1-18:0, 2-16:1) acyltransferase, ER membrane, EC 2.3.1.158
   diglyceride (1-18:0, 2-16:1) + phosphatidylethanolamine (1-16:1, 2-18:1) <=> triglyceride (1-18:0, 2-16:1, 3-18:1) + 1-acylglycerophosphoethanolamine (16:1)  (endoplasmic reticulum membrane)
   Genes: LRO1
   Evidence: PMID 22345606

62. PE (1-18:0, 2-18:1) diacylglycerol (1-18:0, 2-16:1) acyltransferase, ER membrane, EC 2.3.1.158
   diglyceride (1-18:0, 2-16:1) + phosphatidylethanolamine (1-18:0, 2-18:1) <=> triglyceride (1-18:0, 2-16:1, 3-18:1) + 1-acylglycerophosphoethanolamine (18:0)  (endoplasmic reticulum membrane)
   Genes: LRO1
   Evidence: PMID 22345606

63. PE (1-18:1, 2-18:1) diacylglycerol (1-18:0, 2-16:1) acyltransferase, ER membrane, EC 2.3.1.158
   diglyceride (1-18:0, 2-16:1) + phosphatidylethanolamine (1-18:1, 2-18:1) <=> triglyceride (1-18:0, 2-16:1, 3-18:1) + 1-acylglycerophosphoethanolamine (18:1)  (endoplasmic reticulum membrane)
   Genes: LRO1
   Evidence: PMID 22345606

64. PC (1-16:0, 2-18:1) diacylglycerol (1-18:0, 2-16:1) acyltransferase, ER membrane, EC 2.3.1.158
   diglyceride (1-18:0, 2-16:1) + phosphatidylcholine (1-16:0, 2-18:1) <=> triglyceride (1-18:0, 2-16:1, 3-18:1) + 1-acylglycerophosphocholine (16:0)  (endoplasmic reticulum membrane)
   Genes: LRO1
   Evidence: PMID 22345606

65. PC (1-16:1, 2-18:1) diacylglycerol (1-18:0, 2-16:1) acyltransferase, ER membrane, EC 2.3.1.158
   diglyceride (1-18:0, 2-16:1) + phosphatidylcholine (1-16:1, 2-18:1) <=> triglyceride (1-18:0, 2-16:1, 3-18:1) + 1-acylglycerophosphocholine (16:1)  (endoplasmic reticulum membrane)
   Genes: LRO1
   Evidence: PMID 22345606

66. PC (1-18:0, 2-18:1) diacylglycerol (1-18:0, 2-16:1) acyltransferase, ER membrane, EC 2.3.1.158
   diglyceride (1-18:0, 2-16:1) + phosphatidylcholine (1-18:0, 2-18:1) <=> triglyceride (1-18:0, 2-16:1, 3-18:1) + 1-acylglycerophosphocholine (18:0)  (endoplasmic reticulum membrane)
   Genes: LRO1
   Evidence: PMID 22345606

67. PC (1-18:0, 2-16:1) diacylglycerol (1-18:1, 2-16:1) acyltransferase, ER membrane, EC 2.3.1.158
   diglyceride (1-18:1, 2-16:1) + phosphatidylcholine (1-18:0, 2-16:1) <=> triglyceride (1-18:1, 2-16:1, 3-16:1) + 1-acylglycerophosphocholine (18:0)  (endoplasmic reticulum membrane)
   Genes: LRO1
   Evidence: PMID 22345606

68. PE (1-16:0, 2-16:1) diacylglycerol (1-18:1, 2-16:1) acyltransferase, ER membrane, EC 2.3.1.158
   diglyceride (1-18:1, 2-16:1) + phosphatidylethanolamine (1-16:0, 2-16:1) <=> triglyceride (1-18:1, 2-16:1, 3-16:1) + 1-acylglycerophosphoethanolamine (16:0)  (endoplasmic reticulum membrane)
   Genes: LRO1
   Evidence: PMID 22345606

69. PE (1-16:1, 2-16:1) diacylglycerol (1-18:1, 2-16:1) acyltransferase, ER membrane, EC 2.3.1.158
   diglyceride (1-18:1, 2-16:1) + phosphatidylethanolamine (1-16:1, 2-16:1) <=> triglyceride (1-18:1, 2-16:1, 3-16:1) + 1-acylglycerophosphoethanolamine (16:1)  (endoplasmic reticulum membrane)
   Genes: LRO1
   Evidence: PMID 22345606

70. PE (1-18:0, 2-16:1) diacylglycerol (1-18:1, 2-16:1) acyltransferase, ER membrane, EC 2.3.1.158
   diglyceride (1-18:1, 2-16:1) + phosphatidylethanolamine (1-18:0, 2-16:1) <=> triglyceride (1-18:1, 2-16:1, 3-16:1) + 1-acylglycerophosphoethanolamine (18:0)  (endoplasmic reticulum membrane)
   Genes: LRO1
   Evidence: PMID 22345606

71. PE (1-18:1, 2-16:1) diacylglycerol (1-18:1, 2-16:1) acyltransferase, ER membrane, EC 2.3.1.158
   diglyceride (1-18:1, 2-16:1) + phosphatidylethanolamine (1-18:1, 2-16:1) <=> triglyceride (1-18:1, 2-16:1, 3-16:1) + 1-acylglycerophosphoethanolamine (18:1)  (endoplasmic reticulum membrane)
   Genes: LRO1
   Evidence: PMID 22345606

72. PC (1-16:0, 2-16:1) diacylglycerol (1-18:1, 2-16:1) acyltransferase, ER membrane, EC 2.3.1.158
   diglyceride (1-18:1, 2-16:1) + phosphatidylcholine (1-16:0, 2-16:1) <=> triglyceride (1-18:1, 2-16:1, 3-16:1) + 1-acylglycerophosphocholine (16:0)  (endoplasmic reticulum membrane)
   Genes: LRO1
   Evidence: PMID 22345606

73. PC (1-16:1, 2-16:1) diacylglycerol (1-18:1, 2-16:1) acyltransferase, ER membrane, EC 2.3.1.158
   diglyceride (1-18:1, 2-16:1) + phosphatidylcholine (1-16:1, 2-16:1) <=> triglyceride (1-18:1, 2-16:1, 3-16:1) + 1-acylglycerophosphocholine (16:1)  (endoplasmic reticulum membrane)
   Genes: LRO1
   Evidence: PMID 22345606

74. PC (1-18:1, 2-16:1) diacylglycerol (1-18:1, 2-16:1) acyltransferase, ER membrane, EC 2.3.1.158
   diglyceride (1-18:1, 2-16:1) + phosphatidylcholine (1-18:1, 2-16:1) <=> triglyceride (1-18:1, 2-16:1, 3-16:1) + 1-acylglycerophosphocholine (18:1)  (endoplasmic reticulum membrane)
   Genes: LRO1
   Evidence: PMID 22345606

75. PC (1-18:1, 2-18:1) diacylglycerol (1-18:1, 2-16:1) acyltransferase, ER membrane, EC 2.3.1.158
   diglyceride (1-18:1, 2-16:1) + phosphatidylcholine (1-18:1, 2-18:1) <=> triglyceride (1-18:1, 2-16:1, 3-18:1) + 1-acylglycerophosphocholine (18:1)  (endoplasmic reticulum membrane)
   Genes: LRO1
   Evidence: PMID 22345606

76. PE (1-16:0, 2-18:1) diacylglycerol (1-18:1, 2-16:1) acyltransferase, ER membrane, EC 2.3.1.158
   diglyceride (1-18:1, 2-16:1) + phosphatidylethanolamine (1-16:0, 2-18:1) <=> triglyceride (1-18:1, 2-16:1, 3-18:1) + 1-acylglycerophosphoethanolamine (16:0)  (endoplasmic reticulum membrane)
   Genes: LRO1
   Evidence: PMID 22345606

77. PE (1-16:1, 2-18:1) diacylglycerol (1-18:1, 2-16:1) acyltransferase, ER membrane, EC 2.3.1.158
   diglyceride (1-18:1, 2-16:1) + phosphatidylethanolamine (1-16:1, 2-18:1) <=> triglyceride (1-18:1, 2-16:1, 3-18:1) + 1-acylglycerophosphoethanolamine (16:1)  (endoplasmic reticulum membrane)
   Genes: LRO1
   Evidence: PMID 22345606

78. PE (1-18:0, 2-18:1) diacylglycerol (1-18:1, 2-16:1) acyltransferase, ER membrane, EC 2.3.1.158
   diglyceride (1-18:1, 2-16:1) + phosphatidylethanolamine (1-18:0, 2-18:1) <=> triglyceride (1-18:1, 2-16:1, 3-18:1) + 1-acylglycerophosphoethanolamine (18:0)  (endoplasmic reticulum membrane)
   Genes: LRO1
   Evidence: PMID 22345606

79. PE (1-18:1, 2-18:1) diacylglycerol (1-18:1, 2-16:1) acyltransferase, ER membrane, EC 2.3.1.158
   diglyceride (1-18:1, 2-16:1) + phosphatidylethanolamine (1-18:1, 2-18:1) <=> triglyceride (1-18:1, 2-16:1, 3-18:1) + 1-acylglycerophosphoethanolamine (18:1)  (endoplasmic reticulum membrane)
   Genes: LRO1
   Evidence: PMID 22345606

80. PC (1-16:0, 2-18:1) diacylglycerol (1-18:1, 2-16:1) acyltransferase, ER membrane, EC 2.3.1.158
   diglyceride (1-18:1, 2-16:1) + phosphatidylcholine (1-16:0, 2-18:1) <=> triglyceride (1-18:1, 2-16:1, 3-18:1) + 1-acylglycerophosphocholine (16:0)  (endoplasmic reticulum membrane)
   Genes: LRO1
   Evidence: PMID 22345606

81. PC (1-16:1, 2-18:1) diacylglycerol (1-18:1, 2-16:1) acyltransferase, ER membrane, EC 2.3.1.158
   diglyceride (1-18:1, 2-16:1) + phosphatidylcholine (1-16:1, 2-18:1) <=> triglyceride (1-18:1, 2-16:1, 3-18:1) + 1-acylglycerophosphocholine (16:1)  (endoplasmic reticulum membrane)
   Genes: LRO1
   Evidence: PMID 22345606

82. PC (1-18:0, 2-18:1) diacylglycerol (1-18:1, 2-16:1) acyltransferase, ER membrane, EC 2.3.1.158
   diglyceride (1-18:1, 2-16:1) + phosphatidylcholine (1-18:0, 2-18:1) <=> triglyceride (1-18:1, 2-16:1, 3-18:1) + 1-acylglycerophosphocholine (18:0)  (endoplasmic reticulum membrane)
   Genes: LRO1
   Evidence: PMID 22345606

83. PC (1-18:0, 2-16:1) diacylglycerol (1-16:0, 2-18:1) acyltransferase, ER membrane, EC 2.3.1.158
   diglyceride (1-16:0, 2-18:1) + phosphatidylcholine (1-18:0, 2-16:1) <=> triglyceride (1-16:0, 2-18:1, 3-16:1) + 1-acylglycerophosphocholine (18:0)  (endoplasmic reticulum membrane)
   Genes: LRO1
   Evidence: PMID 22345606

84. PE (1-16:0, 2-16:1) diacylglycerol (1-16:0, 2-18:1) acyltransferase, ER membrane, EC 2.3.1.158
   diglyceride (1-16:0, 2-18:1) + phosphatidylethanolamine (1-16:0, 2-16:1) <=> triglyceride (1-16:0, 2-18:1, 3-16:1) + 1-acylglycerophosphoethanolamine (16:0)  (endoplasmic reticulum membrane)
   Genes: LRO1
   Evidence: PMID 22345606

85. PE (1-16:1, 2-16:1) diacylglycerol (1-16:0, 2-18:1) acyltransferase, ER membrane, EC 2.3.1.158
   diglyceride (1-16:0, 2-18:1) + phosphatidylethanolamine (1-16:1, 2-16:1) <=> triglyceride (1-16:0, 2-18:1, 3-16:1) + 1-acylglycerophosphoethanolamine (16:1)  (endoplasmic reticulum membrane)
   Genes: LRO1
   Evidence: PMID 22345606

86. PE (1-18:0, 2-16:1) diacylglycerol (1-16:0, 2-18:1) acyltransferase, ER membrane, EC 2.3.1.158
   diglyceride (1-16:0, 2-18:1) + phosphatidylethanolamine (1-18:0, 2-16:1) <=> triglyceride (1-16:0, 2-18:1, 3-16:1) + 1-acylglycerophosphoethanolamine (18:0)  (endoplasmic reticulum membrane)
   Genes: LRO1
   Evidence: PMID 22345606

87. PE (1-18:1, 2-16:1) diacylglycerol (1-16:0, 2-18:1) acyltransferase, ER membrane, EC 2.3.1.158
   diglyceride (1-16:0, 2-18:1) + phosphatidylethanolamine (1-18:1, 2-16:1) <=> triglyceride (1-16:0, 2-18:1, 3-16:1) + 1-acylglycerophosphoethanolamine (18:1)  (endoplasmic reticulum membrane)
   Genes: LRO1
   Evidence: PMID 22345606

88. PC (1-16:0, 2-16:1) diacylglycerol (1-16:0, 2-18:1) acyltransferase, ER membrane, EC 2.3.1.158
   diglyceride (1-16:0, 2-18:1) + phosphatidylcholine (1-16:0, 2-16:1) <=> triglyceride (1-16:0, 2-18:1, 3-16:1) + 1-acylglycerophosphocholine (16:0)  (endoplasmic reticulum membrane)
   Genes: LRO1
   Evidence: PMID 22345606

89. PC (1-16:1, 2-16:1) diacylglycerol (1-16:0, 2-18:1) acyltransferase, ER membrane, EC 2.3.1.158
   diglyceride (1-16:0, 2-18:1) + phosphatidylcholine (1-16:1, 2-16:1) <=> triglyceride (1-16:0, 2-18:1, 3-16:1) + 1-acylglycerophosphocholine (16:1)  (endoplasmic reticulum membrane)
   Genes: LRO1
   Evidence: PMID 22345606

90. PC (1-18:1, 2-16:1) diacylglycerol (1-16:0, 2-18:1) acyltransferase, ER membrane, EC 2.3.1.158
   diglyceride (1-16:0, 2-18:1) + phosphatidylcholine (1-18:1, 2-16:1) <=> triglyceride (1-16:0, 2-18:1, 3-16:1) + 1-acylglycerophosphocholine (18:1)  (endoplasmic reticulum membrane)
   Genes: LRO1
   Evidence: PMID 22345606

91. PC (1-18:1, 2-18:1) diacylglycerol (1-16:0, 2-18:1) acyltransferase, ER membrane, EC 2.3.1.158
   diglyceride (1-16:0, 2-18:1) + phosphatidylcholine (1-18:1, 2-18:1) <=> triglyceride (1-16:0, 2-18:1, 3-18:1) + 1-acylglycerophosphocholine (18:1)  (endoplasmic reticulum membrane)
   Genes: LRO1
   Evidence: PMID 22345606

92. PE (1-16:0, 2-18:1) diacylglycerol (1-16:0, 2-18:1) acyltransferase, ER membrane, EC 2.3.1.158
   diglyceride (1-16:0, 2-18:1) + phosphatidylethanolamine (1-16:0, 2-18:1) <=> triglyceride (1-16:0, 2-18:1, 3-18:1) + 1-acylglycerophosphoethanolamine (16:0)  (endoplasmic reticulum membrane)
   Genes: LRO1
   Evidence: PMID 22345606

93. PE (1-16:1, 2-18:1) diacylglycerol (1-16:0, 2-18:1) acyltransferase, ER membrane, EC 2.3.1.158
   diglyceride (1-16:0, 2-18:1) + phosphatidylethanolamine (1-16:1, 2-18:1) <=> triglyceride (1-16:0, 2-18:1, 3-18:1) + 1-acylglycerophosphoethanolamine (16:1)  (endoplasmic reticulum membrane)
   Genes: LRO1
   Evidence: PMID 22345606

94. PE (1-18:0, 2-18:1) diacylglycerol (1-16:0, 2-18:1) acyltransferase, ER membrane, EC 2.3.1.158
   diglyceride (1-16:0, 2-18:1) + phosphatidylethanolamine (1-18:0, 2-18:1) <=> triglyceride (1-16:0, 2-18:1, 3-18:1) + 1-acylglycerophosphoethanolamine (18:0)  (endoplasmic reticulum membrane)
   Genes: LRO1
   Evidence: PMID 22345606

95. PE (1-18:1, 2-18:1) diacylglycerol (1-16:0, 2-18:1) acyltransferase, ER membrane, EC 2.3.1.158
   diglyceride (1-16:0, 2-18:1) + phosphatidylethanolamine (1-18:1, 2-18:1) <=> triglyceride (1-16:0, 2-18:1, 3-18:1) + 1-acylglycerophosphoethanolamine (18:1)  (endoplasmic reticulum membrane)
   Genes: LRO1
   Evidence: PMID 22345606

96. PC (1-16:0, 2-18:1) diacylglycerol (1-16:0, 2-18:1) acyltransferase, ER membrane, EC 2.3.1.158
   diglyceride (1-16:0, 2-18:1) + phosphatidylcholine (1-16:0, 2-18:1) <=> triglyceride (1-16:0, 2-18:1, 3-18:1) + 1-acylglycerophosphocholine (16:0)  (endoplasmic reticulum membrane)
   Genes: LRO1
   Evidence: PMID 22345606

97. PC (1-16:1, 2-18:1) diacylglycerol (1-16:0, 2-18:1) acyltransferase, ER membrane, EC 2.3.1.158
   diglyceride (1-16:0, 2-18:1) + phosphatidylcholine (1-16:1, 2-18:1) <=> triglyceride (1-16:0, 2-18:1, 3-18:1) + 1-acylglycerophosphocholine (16:1)  (endoplasmic reticulum membrane)
   Genes: LRO1
   Evidence: PMID 22345606

98. PC (1-18:0, 2-18:1) diacylglycerol (1-16:0, 2-18:1) acyltransferase, ER membrane, EC 2.3.1.158
   diglyceride (1-16:0, 2-18:1) + phosphatidylcholine (1-18:0, 2-18:1) <=> triglyceride (1-16:0, 2-18:1, 3-18:1) + 1-acylglycerophosphocholine (18:0)  (endoplasmic reticulum membrane)
   Genes: LRO1
   Evidence: PMID 22345606

99. PC (1-18:0, 2-16:1) diacylglycerol (1-16:1, 2-18:1) acyltransferase, ER membrane, EC 2.3.1.158
   diglyceride (1-16:1, 2-18:1) + phosphatidylcholine (1-18:0, 2-16:1) <=> triglyceride (1-16:1, 2-18:1, 3-16:1) + 1-acylglycerophosphocholine (18:0)  (endoplasmic reticulum membrane)
   Genes: LRO1
   Evidence: PMID 22345606

100. PE (1-16:0, 2-16:1) diacylglycerol (1-16:1, 2-18:1) acyltransferase, ER membrane, EC 2.3.1.158
   diglyceride (1-16:1, 2-18:1) + phosphatidylethanolamine (1-16:0, 2-16:1) <=> triglyceride (1-16:1, 2-18:1, 3-16:1) + 1-acylglycerophosphoethanolamine (16:0)  (endoplasmic reticulum membrane)
   Genes: LRO1
   Evidence: PMID 22345606

101. PE (1-16:1, 2-16:1) diacylglycerol (1-16:1, 2-18:1) acyltransferase, ER membrane, EC 2.3.1.158
   diglyceride (1-16:1, 2-18:1) + phosphatidylethanolamine (1-16:1, 2-16:1) <=> triglyceride (1-16:1, 2-18:1, 3-16:1) + 1-acylglycerophosphoethanolamine (16:1)  (endoplasmic reticulum membrane)
   Genes: LRO1
   Evidence: PMID 22345606